AGORA 1.03 Clostridium difficile R20291: Biotin metabolism
Organism: Clostridium difficile R20291
3 reactions and 4 genes.

- Biotinyl-5-AMP + Diphosphate → ATP + Biotin + H+ in the cytosol. biotin-[acetyl-CoA-carboxylase] ligase, irreversible, encoded by 645463.20.peg.3652.
- Holocarboxylase (biotin covalent bound to Lys residue of apoC) + ATP + Bicarbonate → ADP + Carboxybiotin-carboxyl-carrier protein + H+ + phosphate in the cytosol. biotin-carboxyl-carrier-protein:carbon-dioxide ligase (ADP-forming), encoded by 645463.20.peg.2012 and 645463.20.peg.2011 and 645463.20.peg.3652 and 645463.20.peg.3652.
- S-Adenosyl-L-methionine + Dethiobiotin + Sulfur → Biotin + 5-Deoxyadenosine + H+ + L-methionine in the cytosol. Biotin synthase (EC 2.8.1.6), encoded by 645463.20.peg.322.